Pathway: Fluorobenzoate degradation - Acinetobacter baumannii ACICU
KEGG pathway abc00364
Organism: Acinetobacter baumannii ACICU (Prokaryotes > Bacteria > other Gammaproteobacteria > Acinetobacter)
Genes are placed on KEGG's reference pathway by orthology. The organism may not use every step.
Class: Metabolism > Xenobiotics biodegradation and metabolism

[Reactions]
2-Fluorobenzoate => 2-Fluorocyclohexadiene-cis,cis-1,2-diol-1-carboxylate. 2-Fluorobenzoate + NADH + H+ + Oxygen <=> 2-Fluorocyclohexadiene-cis,cis-1,2-diol-1-carboxylate + NAD+ (R08100, EC 1.14.12.10). Catalysed by benzoate/toluate 1,2-dioxygenase subunit alpha: ACICU_01192; benzoate/toluate 1,2-dioxygenase subunit beta: ACICU_01191; benzoate/toluate 1,2-dioxygenase reductase component: ACICU_01190.
2-Fluorobenzoate => 6-Fluorocyclohexadiene-cis,cis-1,2-diol-1-carboxylate. 2-Fluorobenzoate + NADH + H+ + Oxygen <=> 6-Fluorocyclohexadiene-cis,cis-1,2-diol-1-carboxylate + NAD+ (R08101, EC 1.14.12.10). Catalysed by benzoate/toluate 1,2-dioxygenase subunit alpha: ACICU_01192; benzoate/toluate 1,2-dioxygenase subunit beta: ACICU_01191; benzoate/toluate 1,2-dioxygenase reductase component: ACICU_01190.
3-Fluorocatechol => 2-Fluoro-cis,cis-muconate. 3-Fluorocatechol + Oxygen <=> 2-Fluoro-cis,cis-muconate (R08114, EC 1.13.11.1). Catalysed by catechol 1,2-dioxygenase: ACICU_01958.
5-Fluoromuconolactone => 2-Maleylacetate. 5-Fluoromuconolactone + H2O <=> 2-Maleylacetate + Hydrofluoric acid (R08120, EC 3.1.1.45). Catalysed by carboxymethylenebutenolidase: ACICU_01777.
4-Fluorocatechol => 3-Fluoro-cis,cis-muconate. 4-Fluorocatechol + Oxygen <=> 3-Fluoro-cis,cis-muconate (R08115, EC 1.13.11.1). Catalysed by catechol 1,2-dioxygenase: ACICU_01958.
3-Fluoro-cis,cis-muconate <=> 4-Fluoromuconolactone (R08116, EC 5.5.1.1). Catalysed by muconate cycloisomerase: ACICU_01956.
4-Fluoromuconolactone => 2-Maleylacetate. 4-Fluoromuconolactone + H2O <=> 2-Maleylacetate + Hydrofluoric acid (R08121, EC 3.1.1.45). Catalysed by carboxymethylenebutenolidase: ACICU_01777.
3-Fluorobenzoate => 3-Fluorocyclohexadiene-cis,cis-1,2-diol-1-carboxylate. 3-Fluorobenzoate + NADH + Oxygen + H+ <=> 3-Fluorocyclohexadiene-cis,cis-1,2-diol-1-carboxylate + NAD+ (R08108, EC 1.14.12.10). Catalysed by benzoate/toluate 1,2-dioxygenase subunit alpha: ACICU_01192; benzoate/toluate 1,2-dioxygenase subunit beta: ACICU_01191; benzoate/toluate 1,2-dioxygenase reductase component: ACICU_01190.
3-Fluorocyclohexadiene-cis,cis-1,2-diol-1-carboxylate => 3-Fluorocatechol. 3-Fluorocyclohexadiene-cis,cis-1,2-diol-1-carboxylate + NAD+ <=> 3-Fluorocatechol + NADH + CO2 + H+ (R08111, EC 1.3.1.25). Catalysed by dihydroxycyclohexadiene carboxylate dehydrogenase: ACICU_01189.
3-Fluorobenzoate => 5-Fluorocyclohexadiene-cis,cis-1,2-diol-1-carboxylate. 3-Fluorobenzoate + NADH + H+ + Oxygen <=> 5-Fluorocyclohexadiene-cis,cis-1,2-diol-1-carboxylate + NAD+ (R08109, EC 1.14.12.10). Catalysed by benzoate/toluate 1,2-dioxygenase subunit alpha: ACICU_01192; benzoate/toluate 1,2-dioxygenase subunit beta: ACICU_01191; benzoate/toluate 1,2-dioxygenase reductase component: ACICU_01190.
5-Fluorocyclohexadiene-cis,cis-1,2-diol-1-carboxylate => 4-Fluorocatechol. 5-Fluorocyclohexadiene-cis,cis-1,2-diol-1-carboxylate + NAD+ <=> 4-Fluorocatechol + NADH + CO2 + H+ (R08112, EC 1.3.1.25). Catalysed by dihydroxycyclohexadiene carboxylate dehydrogenase: ACICU_01189.
4-Fluorobenzoate => 4-Fluorocyclohexadiene-cis,cis-1,2-diol-1-carboxylate. 4-Fluorobenzoate + NADH + H+ + Oxygen <=> 4-Fluorocyclohexadiene-cis,cis-1,2-diol-1-carboxylate + NAD+ (R08110, EC 1.14.12.10). Catalysed by benzoate/toluate 1,2-dioxygenase subunit alpha: ACICU_01192; benzoate/toluate 1,2-dioxygenase subunit beta: ACICU_01191; benzoate/toluate 1,2-dioxygenase reductase component: ACICU_01190.
4-Fluorocyclohexadiene-cis,cis-1,2-diol-1-carboxylate => 4-Fluorocatechol. 4-Fluorocyclohexadiene-cis,cis-1,2-diol-1-carboxylate + NAD+ <=> 4-Fluorocatechol + NADH + CO2 + H+ (R08113, EC 1.3.1.25). Catalysed by dihydroxycyclohexadiene carboxylate dehydrogenase: ACICU_01189.
